NAD Metabolism in Shewanella oneidensis MR-1
Subsystem of sone (cdanielmachado/carveme), a genome-scale metabolic model of Shewanella oneidensis MR-1. It holds 5 reactions and 3 genes.
The model file names no subsystems; reactions are grouped by the subsystem or pathway that their identifiers have in BiGG, VMH, KEGG or MetaCyc, so a group may be only a fragment of its pathway.

- ATP + Deamino-NAD+ + L-Glutamine + H2O → AMP + L-Glutamate + H+ + Nicotinamide adenine dinucleotide + Diphosphate in the cytosol. Nicotinate-mononucleotide adenylyltransferase (EC 6.3.5.1), encoded by SO2021.
- H+ + Nicotinamide + 5-Phospho-alpha-D-ribose 1-diphosphate → NMN + Diphosphate in the cytosol. NMN synthetase (EC 2.4.2.12), encoded by SO1981.
- H2O + NMN → Phosphate + N Ribosylnicotinamide C11H15N2O5 in the cytosol. Nicotinamide ribonucleotide phosphohydrolase (EC 3.1.3.5), encoded by SO1932.
- H+ + Nicotinate + Alpha-D-Ribose 1-phosphate → Phosphate + Nicotinate D-ribonucleoside in the cytosol. Nucleotide phosphatase (EC 2.4.2.1), no gene assigned.
- ATP + Nicotinate D-ribonucleoside → ADP + H+ + Nicotinate D-ribonucleotide in the cytosol. Nicotinate D-ribonucleotide synthase (ATP) (EC 2.7.1.173), encoded by SO1932.

Genes: SO2021, SO1932, SO1981